Cardiolipin Biosynthesis CL(18:0/22:6(4Z,7Z,10Z,13Z,16Z,19Z)/22:5(7Z,10Z,13Z,16Z,19Z)/14:0) (SMP0651656)

Organism: Rattus norvegicus
Category: Metabolite Pathway / Metabolic

Summary
Cardiolipin (CL) is an important component of the inner mitochondrial membrane where it constitutes about 20% of the total lipid composition. It is essential for the optimal function of numerous enzymes that are involved in mitochondrial energy metabolism (Wikipedia). Cardiolipin biosynthesis occurs mainly in the mitochondria, but there also exists an alternative synthesis route for CDP-diacylglycerol that takes place in the endoplasmic reticulum. This second route may supplement this pathway. All membrane-localized enzymes are coloured dark green in the image. First, dihydroxyacetone phosphate (or glycerone phosphate) from glycolysis is used by the cytosolic enzyme glycerol-3-phosphate dehydrogenase [NAD(+)] to synthesize sn-glycerol 3-phosphate. Second, the mitochondrial outer membrane enzyme glycerol-3-phosphate acyltransferase esterifies an acyl-group to the sn-1 position of sn-glycerol 3-phosphate to form 1-acyl-sn-glycerol 3-phosphate (lysophosphatidic acid or LPA). Third, the enzyme 1-acyl-sn-glycerol-3-phosphate acyltransferase converts LPA into phosphatidic acid (PA or 1,2-diacyl-sn-glycerol 3-phosphate) by esterifying an acyl-group to the sn-2 position of the glycerol backbone. PA is then transferred to the inner mitochondrial membrane to continue cardiolipin synthesis. Fourth, magnesium-dependent phosphatidate cytidylyltransferase catalyzes the conversion of PA into CDP-diacylglycerol. Fifth, CDP-diacylglycerol--glycerol-3-phosphate 3-phosphatidyltransferase synthesizes phosphatidylglycerophosphate (PGP). Sixth, phosphatidylglycerophosphatase and protein-tyrosine phosphatase dephosphorylates PGP to form phosphatidylglycerol (PG). Last, cardiolipin synthase catalyzes the synthesis of cardiolipin by transferring a phosphatidyl group from a second CDP-diacylglycerol to PG. It requires a divalent metal cation cofactor.

References
PMID 15057822, PMID 22673903, PMID 15489334, PMID 15632090